L-lysine degradation V in an organism or community that the file does not name
Subsystem of Chalmers_halov2 (helloftroy/PhD-Programs), a genome-scale metabolic model of an organism or community that the file does not name. It holds 5 reactions and 5 genes.
The model file names no subsystems; reactions are grouped by the subsystem or pathway that their identifiers have in BiGG, VMH, KEGG or MetaCyc, so a group may be only a fragment of its pathway.

- L-pipecolate + O2 => 1-piperideine 6-carboxylate + Hydrogen peroxide + H+ in the cytosol. L-pipecolate oxidase, encoded by TD01GL003505.
- 2 H2O + 1-piperideine 6-carboxylate + Nicotinamide adenine dinucleotide => L-2-aminoadipate + Nicotinamide adenine dinucleotide - reduced + H+ in the cytosol. L-alpha-aminoadipate delta-semialdehyde:NAD oxidoreductase;Delta1-piperideine-6-carboxylate dehydrogenase, encoded by TD01GL003503.
- L-Lysine <=> D-lysine in the cytosol. lysine racemase, encoded by TD01GL002444.
- H2O + D-lysine + O2 => 6-amino-2-oxohexanoate + ammonium + Hydrogen peroxide in the cytosol. D-lysine oxidase, encoded by TD01GL001899.
- an oxidized electron carrier + (R)-2-hydroxyglutarate => 2-Oxoglutarate + A(H2) in the cytosol. D-2-hydroxyglutarate dehydrogenase, encoded by TD01GL000685.